SRR9220361.asm1 (Gibbons-Lab/2021_microbiome_course_data): One carbon pool by folate
Organism: an organism or community that the file does not name
3 reactions and 2 genes.
The model file names no subsystems; reactions are grouped by the subsystem or pathway that their identifiers have in BiGG, VMH, KEGG or MetaCyc, so a group may be only a fragment of its pathway.

- 7,8-Dihydrofolate + H+ + NADH => NAD+ + 5,6,7,8-Tetrahydrofolate in the cytosol. Dihydrofolate reductase (NAD+) (EC 1.5.1.3), encoded by k141_49_37. KEGG R00936; MetaNetX MNXR97402.
- S Aminomethyldihydrolipoylprotein CH6NS2X + 5,6,7,8-Tetrahydrofolate => Dihydrolipolprotein H2S2X + 5,10-Methylenetetrahydrofolate + Ammonium in the cytosol. Glycine cleavage complex (EC 2.1.2.10), no gene assigned. KEGG R04125; MetaNetX MNXR100068.
- N1-(5-Phospho-D-ribosyl)glycinamide + H2O + 5,10-Methenyltetrahydrofolate => N2-Formyl-N1-(5-phospho-D-ribosyl)glycinamide + 2 H+ + 5,6,7,8-Tetrahydrofolate in the cytosol. FGFT_1, encoded by k141_27_64.